One subsystem of Path2Models BMID000000141247, a genome-scale metabolic model of Cupriavidus necator (strain ATCC 17699 / H16 / DSM 428 / Stanier 337): 22 reactions and 75 genes.
The model assigns no subsystems; reactions are grouped by the KEGG pathway of their KEGG reaction, so a group may be only a fragment of its pathway. Arrows are two-way because the pipeline did not curate directions.

reaction | equation | compartment | EC | gene rule | PMID
4-imidazolone-5-propanoate:oxygen oxidoreductase | H2O + dioxygen + 4-Imidazolone-5-propanoate <=> hydrogen peroxide + hydantoin-5-propionate | intracellular | 1.14.13.-, 1.17.3.2 | H16_A1145 or H16_B0495 or H16_B1480 or H16_B2135 | -
4-imidazolone-5-propanoate amidohydrolase | H(+) + H2O + 4-Imidazolone-5-propanoate <=> H(+) + N-formimidoyl-L-glutamate(1-) | intracellular | 3.5.2.7 | H16_A3015 or MetaCyc_GJUJ_2979_MONOMER | -
N-Formimino-L-glutamate iminohydrolase | H2O + N-formimidoyl-L-glutamate(1-) <=> N-formyl-L-glutamate(2-) + NH4(+) | intracellular | 3.5.3.13 | H16_A3014 or MetaCyc_GJUJ_2978_MONOMER | -
N-Formyl-L-glutamate amidohydrolase | formate + L-glutamate <=> N-formyl-L-glutamate(2-) + H2O | intracellular | 3.5.1.68 | H16_A1109 or H16_A1306 or H16_A3013 or H16_A3649 or MetaCyc_GJUJ_1106_MONOMER or MetaCyc_GJUJ_1303_MONOMER or MetaCyc_GJUJ_2977_MONOMER or MetaCyc_GJUJ_3613_MONOMER | -
L-histidine ammonia-lyase (urocanate-forming) | NH4(+) + trans-urocanate <=> L-histidine zwitterion | intracellular | 4.3.1.3 | H16_A3018 or MetaCyc_GJUJ_2982_MONOMER | -
L-histidinal:NAD+ oxidoreductase | H2O + L-histidinal + NAD(+) <=> 2 H(+) + NADH(2-) + L-histidine zwitterion | intracellular | 1.1.1.23 | H16_A3416 or MetaCyc_GJUJ_1687_MONOMER or MetaCyc_GJUJ_3380_MONOMER | -
Imidazole acetaldehyde:NAD+ oxidoreductase | 2 H(+) + NADH(2-) + imidazole-4-acetate <=> imidazole-4-acetaldehyde + H2O + NAD(+) | intracellular | 1.2.1.3 | H16_A0232 or H16_A0745 or H16_A1495 or H16_A3345 or H16_B0421 or H16_B0737 or H16_B0833 or H16_B1534 or H16_B1735 or H16_B1751 or H16_B1835 or H16_B1879 or H16_B1960 or H16_B2444 or MetaCyc_GJUJ_3923_MONOMER or MetaCyc_GJUJ_4129_MONOMER or MetaCyc_GJUJ_4444_MONOMER or MetaCyc_GJUJ_4540_MONOMER or MetaCyc_GJUJ_5237_MONOMER or MetaCyc_GJUJ_5435_MONOMER or MetaCyc_GJUJ_5451_MONOMER or MetaCyc_GJUJ_5660_MONOMER or MetaCyc_GJUJ_6144_MONOMER or MetaCyc_GJUJ_232_MONOMER or MetaCyc_GJUJ_744_MONOMER or MetaCyc_GJUJ_1111_MONOMER or MetaCyc_GJUJ_1492_MONOMER | -
L-Histidinol:NAD+ oxidoreductase | H(+) + NADH(2-) + L-histidinal <=> L-histidinol(1+) + NAD(+) | intracellular | 1.1.1.23 | H16_A3416 or MetaCyc_GJUJ_1687_MONOMER or MetaCyc_GJUJ_3380_MONOMER | -
L-Histidinol-phosphate phosphohydrolase | L-histidinol(1+) + phosphate <=> L-histidinol phosphate(1-) + H2O | intracellular | 3.1.3.15 | MetaCyc_GJUJ_3378_MONOMER | -
5-Amino-2-oxopentanoate:2-oxoglutarate aminotransferase | 3-(imidazol-4-yl)-2-oxopropyl phosphate(2-) + L-glutamate <=> L-histidinol phosphate(1-) + 2-oxoglutarate | intracellular | 2.6.1.9 | H16_A0793 or H16_A3415 or MetaCyc_GJUJ_792_MONOMER or MetaCyc_GJUJ_3379_MONOMER | -
R00270 | H(+) + H2O + 4-oxoglutaramate <=> H(+) + NH4(+) + 2-oxoglutarate | intracellular | - | - | -
N-Methylhistamine:oxygen oxidoreductase (deaminating) (copper-containing) | H2O + N(tele)-methylhistaminium + dioxygen <=> NH4(+) + hydrogen peroxide + 1-methylimidazole-4-acetaldehyde | intracellular | 1.4.3.4 | H16_A0831 or H16_A0845 | -
N-Formimino-L-glutamate formiminohydrolase | H2O + N-formimidoyl-L-glutamate(1-) <=> formamide + L-glutamate | intracellular | 3.5.3.8 | H16_A0044 or MetaCyc_GJUJ_44_MONOMER | -
R04558 | H(+) + D-erythro-1-(imidazol-4-yl)glycerol 3-phosphate(2-) + 5-amino-1-(5-phospho-D-ribosyl)imidazole-4-carboxamide(2-) + L-glutamate <=> 5-[(5-phospho-1-deoxy-D-ribulos-1-ylimino)methylamino]-1-(5-phospho-D-ribosyl)imidazole-4-carboxamide + L-glutamine zwitterion | intracellular | 2.4.2.-, 4.1.3.- | H16_A3410 or H16_A3412 or MetaCyc_GJUJ_3374_MONOMER or MetaCyc_GJUJ_3376_MONOMER | -
N-(5'-Phospho-D-ribosylformimino)-5-amino-1- (5''-phospho-D-ribosyl)-4-imidazolecarboxamide ketol-isomerase | 1-(5-phospho-D-ribosyl)-5-[(5-phospho-D-ribosylamino)methylideneamino]imidazole-4-carboxamide(4-) <=> 5-[(5-phospho-1-deoxy-D-ribulos-1-ylimino)methylamino]-1-(5-phospho-D-ribosyl)imidazole-4-carboxamide | intracellular | 5.3.1.16 | H16_A3411 or MetaCyc_GJUJ_3375_MONOMER | -
5-Formiminotetrahydrofolate:L-glutamate N-formiminotransferase | L-glutamate + 5-formimidoyltetrahydrofolate(2-) <=> N-formimidoyl-L-glutamate(1-) + (6S)-5,6,7,8-tetrahydrofolate | intracellular | 2.1.2.5, 4.3.1.4 | H16_A0044 | -
4,5-Dihydro-4-oxo-5-imidazolepropanoate hydro-lyase | H(+) + 4-Imidazolone-5-propanoate <=> H(+) + H2O + trans-urocanate | intracellular | 4.2.1.49 | H16_A0695 or H16_A3017 or MetaCyc_GJUJ_694_MONOMER or MetaCyc_GJUJ_2981_MONOMER | -
1-(5-phospho-D-ribosyl)-ATP:diphosphate phospho-alpha-D-ribosyl-transferase | ATP + 5-phosphoribosyl diphosphate <=> diphosphate(3-) + 1-(5-phospho-D-ribosyl)-ATP | intracellular | 2.4.2.17 | H16_A2355 or H16_A3417 or MetaCyc_GJUJ_3381_MONOMER | -
Phosphoribosyl-ATP pyrophosphohydrolase | H(+) + diphosphate(3-) + 1-(5-phosphoribosyl)-5'-AMP <=> 1-(5-phospho-D-ribosyl)-ATP + H2O | intracellular | 3.6.1.31 | H16_A3408 or MetaCyc_GJUJ_3372_MONOMER | -
D-erythro-1-(Imidazol-4-yl)glycerol 3-phosphate hydro-lyase | 3-(imidazol-4-yl)-2-oxopropyl phosphate(2-) + H2O <=> D-erythro-1-(imidazol-4-yl)glycerol 3-phosphate(2-) | intracellular | 4.2.1.19 | H16_A3414 or MetaCyc_GJUJ_3378_MONOMER | -
1-(5-phospho-D-ribosyl)-AMP 1,6-hydrolase | 1-(5-phospho-D-ribosyl)-5-[(5-phospho-D-ribosylamino)methylideneamino]imidazole-4-carboxamide(4-) <=> 1-(5-phosphoribosyl)-5'-AMP + H2O | intracellular | 3.5.4.19 | H16_A3409 or MetaCyc_GJUJ_3373_MONOMER | -
R04282 | H(+) + H2O + 4-Imidazolone-5-propanoate <=> H(+) + formyl-isoglutamine | intracellular | - | - | -

Genes: H16_A1145, H16_B0495, H16_B1480, H16_B2135, H16_A3014, MetaCyc_GJUJ_2978_MONOMER, H16_A1109, H16_A1306, H16_A3013, H16_A3649, MetaCyc_GJUJ_1106_MONOMER, MetaCyc_GJUJ_1303_MONOMER, MetaCyc_GJUJ_2977_MONOMER, MetaCyc_GJUJ_3613_MONOMER, H16_A0044, MetaCyc_GJUJ_44_MONOMER, H16_A3015, MetaCyc_GJUJ_2979_MONOMER, H16_A0695, H16_A3017, MetaCyc_GJUJ_694_MONOMER, MetaCyc_GJUJ_2981_MONOMER, H16_A3018, MetaCyc_GJUJ_2982_MONOMER, H16_A0232, H16_A0745, H16_A1495, H16_A3345, H16_B0421, H16_B0737, H16_B0833, H16_B1534, H16_B1735, H16_B1751, H16_B1835, H16_B1879, H16_B1960, H16_B2444, MetaCyc_GJUJ_3923_MONOMER, MetaCyc_GJUJ_4129_MONOMER, MetaCyc_GJUJ_4444_MONOMER, MetaCyc_GJUJ_4540_MONOMER, MetaCyc_GJUJ_5237_MONOMER, MetaCyc_GJUJ_5435_MONOMER, MetaCyc_GJUJ_5451_MONOMER, MetaCyc_GJUJ_5660_MONOMER, MetaCyc_GJUJ_6144_MONOMER, MetaCyc_GJUJ_232_MONOMER, MetaCyc_GJUJ_744_MONOMER, MetaCyc_GJUJ_1111_MONOMER, MetaCyc_GJUJ_1492_MONOMER, H16_A0831, H16_A0845, H16_A2355, H16_A3417, MetaCyc_GJUJ_3381_MONOMER, H16_A3416, MetaCyc_GJUJ_1687_MONOMER, MetaCyc_GJUJ_3380_MONOMER, H16_A0793, H16_A3415, MetaCyc_GJUJ_792_MONOMER, MetaCyc_GJUJ_3379_MONOMER, H16_A3414, MetaCyc_GJUJ_3378_MONOMER, H16_A3411, MetaCyc_GJUJ_3375_MONOMER, H16_A3409, MetaCyc_GJUJ_3373_MONOMER, H16_A3408, MetaCyc_GJUJ_3372_MONOMER, H16_A3410, H16_A3412, MetaCyc_GJUJ_3374_MONOMER, MetaCyc_GJUJ_3376_MONOMER

Subsystem: Histidine metabolism